Glycine, serine and threonine metabolism in [Firmicutes] bacterium CAG:536 (metagenomic species pangenome msp_0938)
Subsystem of Gut microbiome atlas model msp_0938, a genome-scale metabolic model of [Firmicutes] bacterium CAG:536 (metagenomic species pangenome msp_0938). It holds 18 reactions.
The model file names no subsystems; reactions are grouped by the subsystem or pathway that their identifiers have in BiGG, VMH, KEGG or MetaCyc, so a group may be only a fragment of its pathway.

- D-Serine → NH3 + Pyruvate in the cytosol. D-serine ammonia-lyase (EC 4.3.1.18), no gene assigned.
- ATP + L-Aspartate + H+ ⇌ ADP + 4-Phospho-L-aspartate in the cytosol. ATP:L-aspartate 4-phosphotransferase (EC 2.7.2.4), no gene assigned.
- NADP + Phosphate + L-Aspartate4-semialdehyde ⇌ NADPH + 4-Phospho-L-aspartate in the cytosol. L-Aspartate-4-semialdehyde:NADP+ oxidoreductase (phosphorylating) (EC 1.2.1.11), no gene assigned.
- H2O + phosphoserine → Phosphate + L-Serine + H+ in the cytosol. L-O-Phosphoserine phosphohydrolase (EC 3.1.3.3), no gene assigned.
- L-Serine → NH3 + Pyruvate in the cytosol. L-serine ammonia-lyase (EC 4.2.1.13, 4.3.1.15, 4.3.1.17, 4.3.1.19), no gene assigned.
- H2O + Glycine + 5-10-Methylenetetrahydrofolate ⇌ L-Serine + Tetrahydrofolate in the cytosol. 5,10-Methylenetetrahydrofolate:glycine hydroxymethyltransferase (EC 2.1.2.1), no gene assigned.
- L-Serine + Indoleglycerol phosphate → H2O + L-Tryptophan + Glyceraldehyde3-phosphate in the cytosol. L-Serine hydro-lyase (adding indoleglycerol-phosphate) (EC 4.2.1.20), no gene assigned.
- H2O + O2 + Sarcosine → H2O2 + Glycine + Formaldehyde in the cytosol. Sarcosine:oxygen oxidoreductase (demethylating) (EC 1.5.3.1), no gene assigned.
- Glycine + Acetaldehyde → L-Threonine in the cytosol. L-Threonine acetaldehyde-lyase (EC 4.1.2.5), no gene assigned.
- L-Threonine → NH3 + 2-Oxobutyrate in the cytosol. L-threonine ammonia-lyase (EC 4.3.1.19), no gene assigned.
- H2O + Cystathionine ⇌ NH3 + L-Cysteine + 2-Oxobutyrate in the cytosol. L-Cystathionine Lysteine-lyase (deaminating) (EC 4.4.1.1), no gene assigned.
- ATP + L-Homoserine → ADP + O-Phospho-L-homoserine in the cytosol. ATP:L-homoserine O-phosphotransferase (EC 2.7.1.39), no gene assigned.
- H2O + O-Phospho-L-homoserine → Phosphate + H+ + L-Threonine in the cytosol. O-Phospho-L-homoserine phospho-lyase (adding water) (EC 4.2.3.1, 4.2.99.2), no gene assigned.
- L-Allothreonine → Glycine + Acetaldehyde in the cytosol. L-Allothreonine acetaldehyde-lyase (EC 4.1.2.5), no gene assigned.
- NADH + H+ + 3-Phosphonooxypyruvate → NAD + 3-Phosphoglycerate in the cytosol. 3-Phospho-D-glycerate:NAD+ 2-oxidoreductase (EC 1.1.1.95), no gene assigned.
- 2-Oxoglutarate + phosphoserine ⇌ L-Glutamate + 3-Phosphonooxypyruvate in the cytosol. 3-Phosphoserine:2-oxoglutarate aminotransferase (EC 2.6.1.52), no gene assigned.
- L-Glutamate + L-Aspartate4-semialdehyde ⇌ 2-Oxoglutarate + L-2,4-Diaminobutyrate in the cytosol. L-2,4-diaminobutyrate:2-oxoglutarate 4-aminotransferase (EC 2.6.1.76), no gene assigned.
- H+ + L-2,4-Diaminobutyrate → CO2 + 1,3-Propanediamine in the cytosol. L-2,4-diaminobutanoate carboxy-lyase (EC 4.1.1.86), no gene assigned.